One subsystem of Nostoc-punctiforme (paromita98/RECONSTRUCTION-OF-GENOME-SCALE-METABOLIC-MODEL), a genome-scale metabolic model of Nostoc punctiforme: 3 reactions and 2 genes.

1. 4-hydroxyphenylpyruvate:5-amino-6-(D-ribitylamino)uracil 4-hydroxybenzyltransferase, EC 2.5.1.147, 2.5.1.77, 4.3.1.32
   H2O + 4--1-D-Ribitylamino-5-aminouracil + 2 S-Adenosyl-L-methionine + p-hydroxyphenylpyruvate => 2 H+ + NH3 + 2 L-Methionine + Oxalate + 2 5'-Deoxyadenosine + 7,8-didemethyl-8-hydroxy-5-deazariboflavin  (cytosol)
   Genes: NC_010628_1_5945700_5946605 or NC_010628_1_7679815_7678706

2. rxn42355_c0, EC 2.5.1.147, 2.5.1.77, 4.3.1.32
   4--1-D-Ribitylamino-5-aminouracil + S-Adenosyl-L-methionine + L-Tyrosine => 2 H+ + L-Methionine + 5'-Deoxyadenosine + Iminoglycine + 1-({5-amino-5-[(4-hydroxyphenyl)methyl]-2,6-dioxo-1,2,5,6-tetrahydropyrimidin-4-yl}amino)-1-deoxy-D-ribitol  (cytosol)
   Genes: NC_010628_1_5945700_5946605 or NC_010628_1_7679815_7678706

3. rxn43368_c0, EC 2.5.1.147, 2.5.1.77, 4.3.1.32
   S-Adenosyl-L-methionine + 1-({5-amino-5-[(4-hydroxyphenyl)methyl]-2,6-dioxo-1,2,5,6-tetrahydropyrimidin-4-yl}amino)-1-deoxy-D-ribitol => NH3 + L-Methionine + 5'-Deoxyadenosine + 7,8-didemethyl-8-hydroxy-5-deazariboflavin  (cytosol)
   Genes: NC_010628_1_5945700_5946605 or NC_010628_1_7679815_7678706

Genes: NC_010628_1_5945700_5946605, NC_010628_1_7679815_7678706

Subsystem: PWY-8112